One subsystem of Path2Models BMID000000140396, a genome-scale metabolic model of Desulfovibrio desulfuricans ND132: 2 reactions and 1 gene.
The model assigns no subsystems; reactions are grouped by the KEGG pathway of their KEGG reaction, so a group may be only a fragment of its pathway. Arrows are two-way because the pipeline did not curate directions.

- 2-oxoglutarate + L-2-aminoadipate <-> 2-oxoadipate(2-) + L-glutamate in the intracellular. L-2-aminoadipate:2-oxoglutarate aminotransferase (EC 2.6.1.39), encoded by DND132_0811. KEGG R01939.
- H2O + crotonoyl-CoA(4-) <-> (S)-3-hydroxybutanoyl-CoA(4-) in the intracellular. (S)-3-Hydroxybutanoyl-CoA hydro-lyase (EC 4.2.1.-, 4.2.1.116, 4.2.1.17, 4.2.1.55), no gene assigned. KEGG R03026.

Subsystem: Lysine degradation